A KEGG organism pathway
Organism: Novosphingobium sp. ES2-1 (Prokaryotes > Bacteria > Alphaproteobacteria > Novosphingobium)
The steps and any description are KEGG's general ones. This genome's genes are matched to them by orthology.
Only part of this genome's gene assignments is listed here.

Reaction sequence 1:
1. Pyruvate + Thiamin diphosphate => 2-(alpha-Hydroxyethyl)thiamine diphosphate. Pyruvate + Thiamin diphosphate <=> 2-(alpha-Hydroxyethyl)thiamine diphosphate + CO2 (R00014, EC 1.2.4.1). Catalysed by pyruvate dehydrogenase E1 component subunit alpha: pdhA (IM701_08185); pyruvate dehydrogenase E1 component subunit beta: IM701_08180.
2. 2-(alpha-Hydroxyethyl)thiamine diphosphate + Enzyme N6-(lipoyl)lysine <=> [Dihydrolipoyllysine-residue acetyltransferase] S-acetyldihydrolipoyllysine + Thiamin diphosphate (R03270, EC 1.2.4.1). Catalysed by pyruvate dehydrogenase E1 component subunit alpha: pdhA; pyruvate dehydrogenase E1 component subunit beta: IM701_08180.
3. [Dihydrolipoyllysine-residue acetyltransferase] S-acetyldihydrolipoyllysine => Acetyl-CoA + Enzyme N6-(dihydrolipoyl)lysine. Acetyl-CoA + Enzyme N6-(dihydrolipoyl)lysine <=> CoA + [Dihydrolipoyllysine-residue acetyltransferase] S-acetyldihydrolipoyllysine (R02569, EC 2.3.1.12). Catalysed by pyruvate dehydrogenase E2 component (dihydrolipoyllysine-residue acetyltransferase): IM701_07155, IM701_17435.
Alternative to steps 1-3: Pyruvate => Acetyl-CoA. Pyruvate + CoA + NAD+ <=> Acetyl-CoA + CO2 + NADH + H+ (R00209, EC 1.2.1.104). Catalysed by pyruvate dehydrogenase E1 component subunit alpha: pdhA; pyruvate dehydrogenase E1 component subunit beta: IM701_08180; dihydrolipoyl dehydrogenase: lpdA (IM701_07145), lpdA (IM701_10785); pyruvate dehydrogenase E2 component (dihydrolipoyllysine-residue acetyltransferase): IM701_07155, IM701_17435.
4. Enzyme N6-(dihydrolipoyl)lysine <=> Enzyme N6-(lipoyl)lysine. Enzyme N6-(dihydrolipoyl)lysine + NAD+ <=> Enzyme N6-(lipoyl)lysine + NADH + H+ (R07618, EC 1.8.1.4). Catalysed by dihydrolipoyl dehydrogenase: lpdA.

Reaction sequence 2:
1. Octanoyl-[acp] => [Lipoyl-carrier protein E2]-N6-octanoyl-L-lysine. Octanoyl-[acp] + Lipoyl-carrier protein E2 <=> [Lipoyl-carrier protein E2]-N6-octanoyl-L-lysine + Acyl-carrier protein (R12427, EC 2.3.1.181). Catalysed by lipoyl(octanoyl) transferase: lipB (IM701_15070).
2. [Lipoyl-carrier protein E2]-N6-octanoyl-L-lysine => Enzyme N6-(dihydrolipoyl)lysine. [Lipoyl-carrier protein E2]-N6-octanoyl-L-lysine + [Fe-S] cluster scaffold protein carrying a [4Fe-4S]2+ cluster + 2 S-Adenosyl-L-methionine + 2 Reduced [2Fe-2S] ferredoxin + 8 H+ <=> Enzyme N6-(dihydrolipoyl)lysine + [Fe-S] cluster scaffold protein + 2 Hydrogen sulfide + 4 Fe2+ + 2 L-Methionine + 2 5'-Deoxyadenosine + 2 Oxidized [2Fe-2S] ferredoxin (R12423, EC 2.8.1.8). Catalysed by lipoyl synthase: lipA (IM701_07005).
3. From the substrate of step 1: Octanoyl-[acp] => [Glycine cleavage system H]-N6-octanoyl-L-lysine. Octanoyl-[acp] + Glycine cleavage system H <=> [Glycine cleavage system H]-N6-octanoyl-L-lysine + Acyl-carrier protein (R12428, EC 2.3.1.181). Catalysed by lipoyl(octanoyl) transferase: lipB.
4. [Glycine cleavage system H]-N6-octanoyl-L-lysine => Dihydrolipoylprotein. [Glycine cleavage system H]-N6-octanoyl-L-lysine + [Fe-S] cluster scaffold protein carrying a [4Fe-4S]2+ cluster + 2 S-Adenosyl-L-methionine + 2 Reduced [2Fe-2S] ferredoxin + 8 H+ <=> Dihydrolipoylprotein + [Fe-S] cluster scaffold protein + 2 Hydrogen sulfide + 4 Fe2+ + 2 L-Methionine + 2 5'-Deoxyadenosine + 2 Oxidized [2Fe-2S] ferredoxin (R12424, EC 2.8.1.8). Catalysed by lipoyl synthase: lipA.

Reaction sequence 3:
1. Glycine + Lipoylprotein <=> [Protein]-S8-aminomethyldihydrolipoyllysine + CO2 (R03425, EC 1.4.4.2). Catalysed by glycine cleavage system P protein (glycine dehydrogenase) subunit 1: gcvPA (IM701_08505); glycine cleavage system P protein (glycine dehydrogenase) subunit 2: gcvPB (IM701_08500).
2. [Protein]-S8-aminomethyldihydrolipoyllysine + Tetrahydrofolate <=> Dihydrolipoylprotein + 5,10-Methylenetetrahydrofolate + Ammonia (R04125, EC 2.1.2.10). Catalysed by glycine cleavage system T protein (aminomethyltransferase): gcvT (IM701_08515).
3. Dihydrolipoylprotein <=> Lipoylprotein. Dihydrolipoylprotein + NAD+ <=> Lipoylprotein + NADH + H+ (R03815, EC 1.8.1.4). Catalysed by dihydrolipoyl dehydrogenase: lpdA.
4. From the substrate of step 2: Glycine + Tetrahydrofolate => Ammonia + 5,10-Methylenetetrahydrofolate. Glycine + Tetrahydrofolate + NAD+ <=> 5,10-Methylenetetrahydrofolate + Ammonia + CO2 + NADH + H+ (R01221, EC 1.4.1.27). Catalysed by glycine cleavage system P protein (glycine dehydrogenase) subunit 1: gcvPA; glycine cleavage system P protein (glycine dehydrogenase) subunit 2: gcvPB; dihydrolipoyl dehydrogenase: lpdA; glycine cleavage system T protein (aminomethyltransferase): gcvT; glycine cleavage system H protein: gcvH (IM701_08510).

Further reactions:
Links Enzyme N6-(dihydrolipoyl)lysine + 2-Methylpropanoyl-CoA and [Dihydrolipoyllysine-residue (2-methylpropanoyl)transferase] S-(2-methylpropanoyl)dihydrolipoyllysine. 2-Methylpropanoyl-CoA + Enzyme N6-(dihydrolipoyl)lysine <=> CoA + [Dihydrolipoyllysine-residue (2-methylpropanoyl)transferase] S-(2-methylpropanoyl)dihydrolipoyllysine (R02662, EC 2.3.1.168). Catalysed by 2-oxoisovalerate dehydrogenase E2 component (dihydrolipoyl transacylase): IM701_07365.
Links Enzyme N6-(dihydrolipoyl)lysine + (S)-2-Methylbutanoyl-CoA and [Dihydrolipoyllysine-residue (2-methylpropanoyl)transferase] S-(2-methylbutanoyl)dihydrolipoyllysine. (S)-2-Methylbutanoyl-CoA + Enzyme N6-(dihydrolipoyl)lysine <=> CoA + [Dihydrolipoyllysine-residue (2-methylpropanoyl)transferase] S-(2-methylbutanoyl)dihydrolipoyllysine (R03174, EC 2.3.1.168). Catalysed by 2-oxoisovalerate dehydrogenase E2 component (dihydrolipoyl transacylase): IM701_07365.
Links Enzyme N6-(dihydrolipoyl)lysine + 3-Methylbutanoyl-CoA and [Dihydrolipoyllysine-residue (2-methylpropanoyl)transferase] S-(3-methylbutanoyl)dihydrolipoyllysine. 3-Methylbutanoyl-CoA + Enzyme N6-(dihydrolipoyl)lysine <=> CoA + [Dihydrolipoyllysine-residue (2-methylpropanoyl)transferase] S-(3-methylbutanoyl)dihydrolipoyllysine (R04097, EC 2.3.1.168). Catalysed by 2-oxoisovalerate dehydrogenase E2 component (dihydrolipoyl transacylase): IM701_07365.
2-Oxoglutarate + Thiamin diphosphate => 3-Carboxy-1-hydroxypropyl-ThPP. 2-Oxoglutarate + Thiamin diphosphate <=> 3-Carboxy-1-hydroxypropyl-ThPP + CO2 (R00621, EC 1.2.4.2). Catalysed by 2-oxoglutarate dehydrogenase E1 component: IM701_10775.
3-Carboxy-1-hydroxypropyl-ThPP + Enzyme N6-(lipoyl)lysine <=> [Dihydrolipoyllysine-residue succinyltransferase] S-succinyldihydrolipoyllysine + Thiamin diphosphate (R03316, EC 1.2.4.2). Catalysed by 2-oxoglutarate dehydrogenase E1 component: IM701_10775.
Links Thiamin diphosphate + 3-Methyl-2-oxobutanoic acid and 2-Methyl-1-hydroxypropyl-ThPP. 3-Methyl-2-oxobutanoic acid + Thiamin diphosphate <=> 2-Methyl-1-hydroxypropyl-ThPP + CO2 (R07599, EC 1.2.4.4). Catalysed by 2-oxoisovalerate dehydrogenase E1 component subunit alpha: IM701_07375; 2-oxoisovalerate dehydrogenase E1 component subunit beta: IM701_07370; 2-oxoisovalerate dehydrogenase E1 component: IM701_03880.
Links 2-Methyl-1-hydroxypropyl-ThPP + Enzyme N6-(lipoyl)lysine and Thiamin diphosphate + [Dihydrolipoyllysine-residue (2-methylpropanoyl)transferase] S-(2-methylpropanoyl)dihydrolipoyllysine. 2-Methyl-1-hydroxypropyl-ThPP + Enzyme N6-(lipoyl)lysine <=> [Dihydrolipoyllysine-residue (2-methylpropanoyl)transferase] S-(2-methylpropanoyl)dihydrolipoyllysine + Thiamin diphosphate (R07600, EC 1.2.4.4). Catalysed by 2-oxoisovalerate dehydrogenase E1 component subunit alpha: IM701_07375; 2-oxoisovalerate dehydrogenase E1 component subunit beta: IM701_07370; 2-oxoisovalerate dehydrogenase E1 component: IM701_03880.
Links Thiamin diphosphate + 4-Methyl-2-oxopentanoate and 3-Methyl-1-hydroxybutyl-ThPP. 4-Methyl-2-oxopentanoate + Thiamin diphosphate <=> 3-Methyl-1-hydroxybutyl-ThPP + CO2 (R07601, EC 1.2.4.4). Catalysed by 2-oxoisovalerate dehydrogenase E1 component subunit alpha: IM701_07375; 2-oxoisovalerate dehydrogenase E1 component subunit beta: IM701_07370; 2-oxoisovalerate dehydrogenase E1 component: IM701_03880.
Links 3-Methyl-1-hydroxybutyl-ThPP + Enzyme N6-(lipoyl)lysine and Thiamin diphosphate + [Dihydrolipoyllysine-residue (2-methylpropanoyl)transferase] S-(3-methylbutanoyl)dihydrolipoyllysine. 3-Methyl-1-hydroxybutyl-ThPP + Enzyme N6-(lipoyl)lysine <=> [Dihydrolipoyllysine-residue (2-methylpropanoyl)transferase] S-(3-methylbutanoyl)dihydrolipoyllysine + Thiamin diphosphate (R07602, EC 1.2.4.4). Catalysed by 2-oxoisovalerate dehydrogenase E1 component subunit alpha: IM701_07375; 2-oxoisovalerate dehydrogenase E1 component subunit beta: IM701_07370; 2-oxoisovalerate dehydrogenase E1 component: IM701_03880.
Links Thiamin diphosphate + (S)-3-Methyl-2-oxopentanoic acid and 2-Methyl-1-hydroxybutyl-ThPP. (S)-3-Methyl-2-oxopentanoic acid + Thiamin diphosphate <=> 2-Methyl-1-hydroxybutyl-ThPP + CO2 (R07603, EC 1.2.4.4). Catalysed by 2-oxoisovalerate dehydrogenase E1 component subunit alpha: IM701_07375; 2-oxoisovalerate dehydrogenase E1 component subunit beta: IM701_07370; 2-oxoisovalerate dehydrogenase E1 component: IM701_03880.
Links 2-Methyl-1-hydroxybutyl-ThPP + Enzyme N6-(lipoyl)lysine and Thiamin diphosphate + [Dihydrolipoyllysine-residue (2-methylpropanoyl)transferase] S-(2-methylbutanoyl)dihydrolipoyllysine. 2-Methyl-1-hydroxybutyl-ThPP + Enzyme N6-(lipoyl)lysine <=> [Dihydrolipoyllysine-residue (2-methylpropanoyl)transferase] S-(2-methylbutanoyl)dihydrolipoyllysine + Thiamin diphosphate (R07604, EC 1.2.4.4). Catalysed by 2-oxoisovalerate dehydrogenase E1 component subunit alpha: IM701_07375; 2-oxoisovalerate dehydrogenase E1 component subunit beta: IM701_07370; 2-oxoisovalerate dehydrogenase E1 component: IM701_03880.
[Dihydrolipoyllysine-residue succinyltransferase] S-glutaryldihydrolipoyllysine => Enzyme N6-(dihydrolipoyl)lysine + Glutaryl-CoA. Glutaryl-CoA + Enzyme N6-(dihydrolipoyl)lysine <=> CoA + [Dihydrolipoyllysine-residue succinyltransferase] S-glutaryldihydrolipoyllysine (R02571, EC 2.3.1.61). Catalysed by 2-oxoglutarate dehydrogenase E2 component (dihydrolipoamide succinyltransferase): odhB (IM701_10780).
[Dihydrolipoyllysine-residue succinyltransferase] S-succinyldihydrolipoyllysine => Succinyl-CoA + Enzyme N6-(dihydrolipoyl)lysine. Succinyl-CoA + Enzyme N6-(dihydrolipoyl)lysine <=> CoA + [Dihydrolipoyllysine-residue succinyltransferase] S-succinyldihydrolipoyllysine (R02570, EC 2.3.1.61). Catalysed by 2-oxoglutarate dehydrogenase E2 component (dihydrolipoamide succinyltransferase): odhB.

The pathway described above: Lipoic acid metabolism - Novosphingobium sp. ES2-1
KEGG pathway novo00785
Class: Metabolism > Metabolism of cofactors and vitamins

Modules complete in this genome:
Glycine cleavage system (M00621)
Pyruvate oxidation, pyruvate => acetyl-CoA (M00307)
Lipoic acid biosynthesis, plants and bacteria, octanoyl-ACP => dihydrolipoyl-E2/H (M00881)
